Folate biosynthesis in Brevundimonas subvibrioides (strain ATCC 15264 / DSM 4735 / LMG 14903 / NBRC 16000 / CB 81)
Subsystem of Path2Models BMID000000140284, a genome-scale metabolic model of Brevundimonas subvibrioides (strain ATCC 15264 / DSM 4735 / LMG 14903 / NBRC 16000 / CB 81). It holds 28 reactions and 26 genes.
The model assigns no subsystems; reactions are grouped by the KEGG pathway of their KEGG reaction, so a group may be only a fragment of its pathway. Arrows are two-way because the pipeline did not curate directions.

1. dihydrofolate:NAD+ oxidoreductase, EC 1.5.1.3
   H(+) + NADH(2-) + folate <-> dihydrofolate(2-) + NAD(+)  (intracellular)
   Genes: Bresu_2478

2. 5,6,7,8-tetrahydrofolate:NAD+ oxidoreductase, EC 1.5.1.3
   H(+) + NADH(2-) + dihydrofolate(2-) <-> (6S)-5,6,7,8-tetrahydrofolate + NAD(+)  (intracellular)
   Genes: Bresu_2478

3. 5,6,7,8-tetrahydrofolate:NAD+ oxidoreductase, EC 1.5.1.3
   2 H(+) + 2 NADH(2-) + folate <-> (6S)-5,6,7,8-tetrahydrofolate + 2 NAD(+)  (intracellular)
   Genes: Bresu_2478

4. 5,6,7,8-tetrahydrofolate:NADP+ oxidoreductase, EC 1.5.1.3
   H(+) + dihydrofolate(2-) + NADPH <-> NADP(+) + (6S)-5,6,7,8-tetrahydrofolate  (intracellular)
   Genes: Bresu_2478 or MetaCyc_GHJJ_2515_MONOMER

5. dihydrofolate:NADP+ oxidoreductase, EC 1.5.1.3
   H(+) + NADPH + folate <-> dihydrofolate(2-) + NADP(+)  (intracellular)
   Genes: Bresu_2478

6. 7,8-dihydropteroate:L-glutamate ligase (ADP-forming), EC 6.3.2.12, 6.3.2.17
   H(+) + dihydrofolate(2-) + ADP + phosphate <-> ATP + L-glutamate + 7,8-dihydropteroate  (intracellular)
   Genes: Bresu_3218 or MetaCyc_GHJJ_3275_MONOMER

7. 2-amino-4-hydroxy-6-hydroxymethyl-7,8-dihydropteridine-diphosphate:4-aminobenzoate 2-amino-4-hydroxydihydropteridine-6-methenyltransferase, EC 2.5.1.15
   2-Amino-4-hydroxy-6-hydroxymethyl-7,8-dihydropteridine diphosphate + 4-aminobenzoate <-> diphosphate(3-) + 7,8-dihydropteroate  (intracellular)
   Genes: Bresu_0870 or MetaCyc_GHJJ_882_MONOMER

8. 2-amino-4-hydroxy-6-hydroxymethyl-7,8-dihydropteridine:4-aminobenzoate 2-amino-4-hydroxydihydropteridine-6-methenyltransferase, EC 2.5.1.15
   H2O + 7,8-dihydropteroate <-> 4-aminobenzoate + 2-amino-6-(hydroxymethyl)-7,8-dihydropteridin-4-ol  (intracellular)
   Genes: Bresu_0870

9. ATP:2-amino-4-hydroxy-6-hydroxymethyl-7,8-dihydropteridine 6'-pyrophosphotransferase, EC 2.7.6.3
   H(+) + 2-Amino-4-hydroxy-6-hydroxymethyl-7,8-dihydropteridine diphosphate + AMP <-> ATP + 2-amino-6-(hydroxymethyl)-7,8-dihydropteridin-4-ol  (intracellular)
   Genes: Bresu_2510 or MetaCyc_GHJJ_2549_MONOMER

10. 2-amino-4-hydroxy-6-(D-erythro-1,2,3-trihydroxypropyl)-7,8-dihydropteridine glycolaldehyde-lyase, EC 4.1.2.25
   7,8-dihydroneopterin <-> glycolaldehyde + 2-amino-6-(hydroxymethyl)-7,8-dihydropteridin-4-ol  (intracellular)
   Genes: Bresu_0919 or Bresu_2112 or MetaCyc_GHJJ_931_MONOMER or MetaCyc_GHJJ_2143_MONOMER

11. 4-amino-4-deoxychorismate pyruvate-lyase, EC 4.1.3.38
   H(+) + pyruvate + 4-aminobenzoate <-> 4-amino-4-deoxychorismate(1-)  (intracellular)
   Genes: MetaCyc_GHJJ_2631_MONOMER

12. chorismate:L-glutamine aminotransferase, EC 2.6.1.85
   chorismate(2-) + L-glutamine zwitterion <-> 4-amino-4-deoxychorismate(1-) + L-glutamate  (intracellular)
   Genes: Bresu_0649 or MetaCyc_GHJJ_2172_MONOMER

13. Tetrahydrofolyl-[Glu](n):L-glutamate gamma-ligase (ADP-forming), EC 6.3.2.17
   Tetrahydrofolyl-[Glu](n) + ATP + L-glutamate <-> Tetrahydrofolyl-[Glu](n) + ADP + phosphate  (intracellular)
   Genes: Bresu_3218

14. Tetrahydrofolate:L-glutamate gamma-ligase (ADP-forming), EC 6.3.2.17
   ATP + (6S)-5,6,7,8-tetrahydrofolate + L-glutamate <-> a tetrahydrofolate-glutamate + ADP + phosphate  (intracellular)
   Genes: Bresu_3218

15. GTP 8,9-lyase (cyclic pyranopterin monophosphate-forming), EC 4.1.99.18
   H2O + GTP <-> diphosphate(3-) + cyclic pyranopterin monophosphate hydrate  (intracellular)
   Genes: Bresu_0107 or Bresu_0111

16. R09395
   cyclic pyranopterin monophosphate hydrate + 2 a sulfur acceptor <-> Molybdopterin  (intracellular)
   Genes: Bresu_0109 or Bresu_0110

17. R04638, EC 3.6.1.-, 3.6.1.n4
   H2O + 7,8-dihydroneopterin 3'-triphosphate(4-) <-> H(+) + diphosphate(3-) + 7,8-dihydroneopterin 3'-phosphate(2-)  (intracellular)

18. R04621, EC 3.6.1.-
   phosphate + 7,8-dihydroneopterin <-> 7,8-dihydroneopterin 3'-phosphate(2-) + H2O  (intracellular)

19. 5,6,7,8-tetrahydrofolate:NADP+ oxidoreductase, EC 1.5.1.3
   2 H(+) + 2 NADPH + folate <-> 2 NADP(+) + (6S)-5,6,7,8-tetrahydrofolate  (intracellular)
   Genes: Bresu_2478

20. 7-aminomethyl-7-carbaguanine:NADP+ oxidoreductase, EC 1.7.1.13
   3 H(+) + 7-cyano-7-deazaguanine + 2 NADPH <-> 7-ammoniomethyl-7-deazaguanine + 2 NADP(+)  (intracellular)
   Genes: Bresu_1611 or MetaCyc_GHJJ_1629_MONOMER

21. GTP 8,9-hydrolase, EC 3.5.4.16
   H(+) + H2O + GTP <-> Formamidopyrimidine nucleoside triphosphate  (intracellular)
   Genes: Bresu_1686

22. formamidopyrimidine nucleoside triphosphate amidohydrolase, EC 3.5.4.16
   H2O + Formamidopyrimidine nucleoside triphosphate <-> 2 H(+) + formate + triaminopyrimidine triphosphate  (intracellular)
   Genes: Bresu_1686

23. 2,5-Diaminopyrimidine nucleoside triphosphate mutase, EC 3.5.4.16
   H(+) + triaminopyrimidine triphosphate <-> 2,5-Diamino-6-(5'-triphosphoryl-3',4'-trihydroxy-2'-oxopentyl)- amino-4-oxopyrimidine  (intracellular)
   Genes: Bresu_1686

24. 2-Amino-4-hydroxy-6-(erythro-1,2,3-trihydroxypropyl) dihydropteridine triphosphate hydrolase, EC 3.5.4.16
   H(+) + H2O + 7,8-dihydroneopterin 3'-triphosphate(4-) <-> 2,5-Diamino-6-(5'-triphosphoryl-3',4'-trihydroxy-2'-oxopentyl)- amino-4-oxopyrimidine  (intracellular)
   Genes: Bresu_1686

25. 7-carboxy-7-carbaguanine:ammonia ligase (ADP-forming), EC 6.3.4.20
   H(+) + H2O + 7-cyano-7-deazaguanine + ADP + phosphate <-> NH4(+) + ATP + 7-carboxy-7-deazaguanine  (intracellular)
   Genes: Bresu_2340

26. 2-Amino-4-hydroxy-6-(erythro-1,2,3-trihydroxypropyl) dihydropteridine triphosphate phosphohydrolase (alkaline optimum), EC 3.1.3.1
   3 H2O + 7,8-dihydroneopterin 3'-triphosphate(4-) <-> 2 H(+) + 3 phosphate + 7,8-dihydroneopterin  (intracellular)
   Genes: Bresu_1280 or Bresu_1301

27. 2-amino-4-hydroxy-6-(erythro-1,2,3-trihydroxypropyl) dihydropteridine triphosphate lyase, EC 4.2.3.12
   H(+) + triphosphate(4-) + 6-pyruvoyl-5,6,7,8-tetrahydropterin <-> H(+) + 7,8-dihydroneopterin 3'-triphosphate(4-)  (intracellular)
   Genes: Bresu_0932

28. 7,8-dihydroneopterin 3'-triphosphate acetaldehyde-lyase (6-carboxy-5,6,7,8-tetrahydropterin and triphosphate-forming), EC 4.1.2.50
   H(+) + H2O + 7,8-dihydroneopterin 3'-triphosphate(4-) <-> 2 H(+) + 6-carboxy-5,6,7,8-tetrahydropterin + triphosphate(4-) + acetaldehyde  (intracellular)
   Genes: Bresu_0932